Pathway: Cysteine and methionine metabolism - Acinetobacter sp. TGL-Y2
KEGG pathway acv00270
Organism: Acinetobacter sp. TGL-Y2 (Prokaryotes > Bacteria > other Gammaproteobacteria > Acinetobacter)
Derived from the reference map by orthology, which does not show that the pathway is active here.
Class: Metabolism > Amino acid metabolism

Cysteine biosynthesis, serine => cysteine (module M00021, complete in this genome)
1. L-Serine <=> O-Acetyl-L-serine. L-Serine + Acetyl-CoA <=> O-Acetyl-L-serine + CoA (R00586, EC 2.3.1.30). Catalysed by serine O-acetyltransferase: AMD27_06435, AMD27_10225.
2. O-Acetyl-L-serine + Hydrogen sulfide => L-Cysteine. O-Acetyl-L-serine + Hydrogen sulfide <=> L-Cysteine + Acetate (R00897, EC 2.5.1.47). Catalysed by cysteine synthase: AMD27_07650.

Methionine biosynthesis, aspartate => homoserine => methionine (module M00017, partly present)
1. L-Aspartate => 4-Phospho-L-aspartate. ATP + L-Aspartate <=> ADP + 4-Phospho-L-aspartate (R00480, EC 2.7.2.4). Catalysed by aspartate kinase: AMD27_10305.
2. 4-Phospho-L-aspartate => L-Aspartate 4-semialdehyde. L-Aspartate 4-semialdehyde + Orthophosphate + NADP+ <=> 4-Phospho-L-aspartate + NADPH + H+ (R02291, EC 1.2.1.11). Catalysed by aspartate-semialdehyde dehydrogenase: AMD27_02060.
3. L-Aspartate 4-semialdehyde <=> L-Homoserine. L-Homoserine + NAD+ <=> L-Aspartate 4-semialdehyde + NADH + H+ (R01773, EC 1.1.1.3). Catalysed by homoserine dehydrogenase: AMD27_01015. Alternatively: L-Homoserine + NADP+ <=> L-Aspartate 4-semialdehyde + NADPH + H+ (R01775, EC 1.1.1.3). Catalysed by homoserine dehydrogenase: AMD27_01015.
4. L-Homoserine <=> O-Succinyl-L-homoserine. Succinyl-CoA + L-Homoserine <=> CoA + O-Succinyl-L-homoserine (R01777, EC 2.3.1.46). Catalysed by homoserine O-acetyltransferase/O-succinyltransferase: AMD27_02335.
5. O-Succinyl-L-homoserine => L-Cystathionine. Reaction R03260. No gene is listed for this step.
6. From the product of step 3: L-Homoserine => O-Phospho-L-homoserine. Reaction R01771. No gene is listed for this step.
7. O-Phospho-L-homoserine => L-Cystathionine. Reaction R13363. No gene is listed for this step.
8. L-Cystathionine => L-Homocysteine. L-Cystathionine + H2O <=> L-Homocysteine + Ammonia + Pyruvate (R01286, EC 4.4.1.13). Catalysed by cysteine-S-conjugate beta-lyase: AMD27_14095.
9. L-Homocysteine => L-Methionine. 5-Methyltetrahydrofolate + L-Homocysteine <=> Tetrahydrofolate + L-Methionine (R00946, EC 2.1.1.13). Catalysed by 5-methyltetrahydrofolate--homocysteine methyltransferase: AMD27_04085. Alternatively: 5-Methyltetrahydropteroyltri-L-glutamate + L-Homocysteine <=> Tetrahydropteroyltri-L-glutamate + L-Methionine (R04405, EC 2.1.1.14). Catalysed by 5-methyltetrahydropteroyltriglutamate--homocysteine methyltransferase: AMD27_04800.

Methionine degradation (module M00035, partly present)
1. L-Methionine => S-Adenosyl-L-methionine. Orthophosphate + Diphosphate + S-Adenosyl-L-methionine <=> ATP + L-Methionine + H2O (R00177, EC 2.5.1.6). Catalysed by S-adenosylmethionine synthetase: AMD27_09360.
2. S-Adenosyl-L-methionine => S-Adenosyl-L-homocysteine. Reaction R04858. No gene is listed for this step.
3. S-Adenosyl-L-homocysteine => L-Homocysteine. S-Adenosyl-L-homocysteine + H2O <=> Adenosine + L-Homocysteine (R00192, EC 3.13.2.1). Catalysed by adenosylhomocysteinase: AMD27_10845.
4. L-Serine + L-Homocysteine => L-Cystathionine. Reaction R01290. No gene is listed for this step.

Further reactions
* 5'-Methylthioadenosine => 5-Methylthio-D-ribose. 5'-Methylthioadenosine + H2O <=> Adenine + 5-Methylthio-D-ribose (R01401, EC 3.2.2.9). Catalysed by adenosylhomocysteine nucleosidase: AMD27_04215.
* 5'-Methylthioadenosine => S-Methyl-5-thio-D-ribose 1-phosphate. 5'-Methylthioadenosine + Orthophosphate <=> Adenine + S-Methyl-5-thio-D-ribose 1-phosphate (R01402, EC 2.4.2.28). Catalysed by purine-nucleoside/S-methyl-5'-thioadenosine phosphorylase / adenosine deaminase: AMD27_04535.
* 4-Methylthio-2-oxobutanoic acid => L-Methionine. 4-Methylthio-2-oxobutanoic acid + L-Glutamate <=> L-Methionine + 2-Oxoglutarate (R07396, EC 2.6.1.57). Catalysed by aromatic-amino-acid transaminase: AMD27_08105.
* S-Adenosyl-L-homocysteine => S-Ribosyl-L-homocysteine. S-Adenosyl-L-homocysteine + H2O <=> S-Ribosyl-L-homocysteine + Adenine (R00194, EC 3.2.2.9). Catalysed by adenosylhomocysteine nucleosidase: AMD27_04215.
* Methanethiol => L-Methionine. O-Acetyl-L-homoserine + Methanethiol <=> L-Methionine + Acetate (R00651, EC 2.5.1.49). Catalysed by O-acetylhomoserine (thiol)-lyase: AMD27_14725.
* L-Homoserine => O-Acetyl-L-homoserine. Acetyl-CoA + L-Homoserine <=> CoA + O-Acetyl-L-homoserine (R01776, EC 2.3.1.31). Catalysed by homoserine O-acetyltransferase/O-succinyltransferase: AMD27_02335.
* O-Acetyl-L-homoserine => L-Homocysteine. O-Acetyl-L-homoserine + Hydrogen sulfide <=> L-Homocysteine + Acetate (R01287, EC 2.5.1.49). Catalysed by O-acetylhomoserine (thiol)-lyase: AMD27_14725.
* O-Acetyl-L-homoserine => L-Homocysteine. O-Acetyl-L-homoserine + Thiosulfate + Thioredoxin + H+ <=> L-Homocysteine + Sulfite + Thioredoxin disulfide + Acetate (R02026). Catalysed by O-acetylhomoserine (thiol)-lyase: AMD27_14725.
* 2-Oxobutanoate <=> (S)-2-Aminobutanoate. (S)-2-Aminobutanoate + 2-Oxoglutarate <=> 2-Oxobutanoate + L-Glutamate (R10991, EC 2.6.1.42). Catalysed by branched-chain amino acid aminotransferase: AMD27_13030.
* (S)-2-Aminobutanoate => gamma-L-Glutamyl-L-2-aminobutyrate. ATP + L-Glutamate + (S)-2-Aminobutanoate <=> ADP + Orthophosphate + gamma-L-Glutamyl-L-2-aminobutyrate (R10993, EC 6.3.2.2). Catalysed by glutamate---cysteine ligase: AMD27_15465.
* O-Succinyl-L-homoserine => L-Homocysteine. O-Succinyl-L-homoserine + Hydrogen sulfide <=> L-Homocysteine + Succinate (R01288, EC 2.5.1.-). Catalysed by O-succinylhomoserine sulfhydrylase: AMD27_07420.
* L-Cysteine <=> Pyruvate. L-Cysteine + H2O <=> Hydrogen sulfide + Pyruvate + Ammonia (R00782, EC 4.4.1.13). Catalysed by cysteine-S-conjugate beta-lyase: AMD27_14095.
* 3-Sulfino-L-alanine => 3-Sulfinylpyruvate. 3-Sulfino-L-alanine + 2-Oxoglutarate <=> 3-Sulfinylpyruvate + L-Glutamate (R02619, EC 2.6.1.1). Catalysed by aspartate aminotransferase: AMD27_05965.
* Mercaptopyruvate => Pyruvate. Mercaptopyruvate + Thioredoxin <=> Hydrogen sulfide + Pyruvate + Thioredoxin disulfide (R03105, EC 2.8.1.2). Catalysed by thiosulfate/3-mercaptopyruvate sulfurtransferase: AMD27_15560.
* L-Cysteine <=> Mercaptopyruvate. L-Cysteine + 2-Oxoglutarate <=> Mercaptopyruvate + Glutamate (R00896, EC 2.6.1.1). Catalysed by aspartate aminotransferase: AMD27_05965.
* L-Cysteate <=> 3-Sulfopyruvate. L-Cysteate + 2-Oxoglutarate <=> 3-Sulfopyruvate + L-Glutamate (R02433, EC 2.6.1.1). Catalysed by aspartate aminotransferase: AMD27_05965.
* L-Cysteine <=> D-Cysteine (R00903, EC 5.1.1.10). Catalysed by amino-acid racemase: AMD27_11180.
* L-Cystine => Thiocysteine. L-Cystine + H2O <=> Pyruvate + Ammonia + Thiocysteine (R02408, EC 4.4.1.13). Catalysed by cysteine-S-conjugate beta-lyase: AMD27_14095.
* O-Phospho-L-serine <=> 3-Phosphonooxypyruvate. O-Phospho-L-serine + 2-Oxoglutarate <=> 3-Phosphonooxypyruvate + L-Glutamate (R04173, EC 2.6.1.52). Catalysed by phosphoserine aminotransferase: AMD27_11070.
* 3-Phosphonooxypyruvate <=> 3-Phospho-D-glycerate. 3-Phospho-D-glycerate + NAD+ <=> 3-Phosphonooxypyruvate + NADH + H+ (R01513, EC 1.1.1.95). Catalysed by D-3-phosphoglycerate dehydrogenase / 2-oxoglutarate reductase: AMD27_01735.
* O-Phospho-L-serine => L-Cysteine. O-Phospho-L-serine + Hydrogen sulfide <=> L-Cysteine + Orthophosphate (R07274, EC 2.5.1.47). Catalysed by cysteine synthase: AMD27_07650.
* O-Acetyl-L-serine => S-Sulfo-L-cysteine. O-Acetyl-L-serine + Thiosulfate <=> S-Sulfo-L-cysteine + Acetate (R03132, EC 2.5.1.144). Catalysed by S-sulfo-L-cysteine synthase (O-acetyl-L-serine-dependent): AMD27_02615.
* (2R)-3-Sulfolactate <=> 3-Sulfopyruvate. (2R)-3-Sulfolactate + NAD+ <=> 3-Sulfopyruvate + NADH + H+ (R07136, EC 1.1.1.37). Catalysed by malate dehydrogenase: AMD27_13775.

Modules complete in this genome
* Cysteine biosynthesis, serine => cysteine (M00021)
